Base excision repair - Synechococcus sp. KORDI-52
KEGG pathway synd03410
Organism: Synechococcus sp. KORDI-52 (Prokaryotes > Bacteria > Cyanobacteriota > Synechococcus)
Derived from the reference map by orthology, which does not show that the pathway is active here.
Class: Genetic Information Processing > Replication and repair

Base excision repair (BER) is the predominant DNA damage repair pathway for the processing of small base lesions, derived from oxidation and alkylation damages. BER is normally defined as DNA repair initiated by lesion-specific DNA glycosylases and completed by either of the two sub-pathways: short-patch BER where only one nucleotide is replaced and long-patch BER where 2-13 nucleotides are replaced. Each sub-pathway of BER relies on the formation of protein complexes that assemble at the site of the DNA lesion and facilitate repair in a coordinated fashion. This process of complex formation appears to provide an increase in specificity and efficiency to the BER pathway, thereby facilitating the maintenance of genome integrity by preventing the accumulation of highly toxic repair intermediates.

## Genes
  KR52_08855: endonuclease III [K10773; EC 3.2.2.-, 4.2.99.18]
  KR52_01955: adenine glycosylase [K03575; EC 3.2.2.31]
  KR52_01000: 3-methyladenine DNA glycosylase [K03652; EC 3.2.2.21]
  KR52_14465: formamidopyrimidine-DNA glycosylase [K10563; EC 3.2.2.23, 4.2.99.18]
  KR52_10070: uracil-DNA glycosylase [K21929; EC 3.2.2.27]
  KR52_13670: exonuclease III [K01142; EC 3.1.11.2]
  KR52_09900: single-stranded DNA-binding protein [K07462; EC 3.1.-.-]
  KR52_03170: DNA ligase [K01972; EC 6.5.1.2]
